One subsystem of Genome-scale model of Yarrowia lipolytica W29 (yhong075-sketch/iyali26_gem), a genome-scale metabolic model of Yarrowia lipolytica: 9 reactions and 10 genes.

1. thiamin phosphatase, EC 3.1.3.-, 3.1.3.1, 3.1.3.2, 3.1.3.100
   H2O + TMP -> phosphate + thiamine  (extracellular)
   Genes: COBRAProtein91 [YALI1C09285g] or (COBRAProtein90 [YALI1A12688g] and COBRAProtein92 [YALI1E32054g] and COBRAProtein93 [YALI1E38701g] and COBRAProtein94 [YALI1E41893g] and COBRAProtein95 [YALI1F30289g] and COBRAProtein96 [YALI1F33143g])
   Rhea 47948, 47949; KEGG R02135; MetaNetX MNXR104823

2. hydroxyethylthiazole kinase, EC 2.7.1.50
   ATP + 5-(2-hydroxyethyl)-4-methylthiazole -> H+_p+1 + ADP + 4-methyl-5-(2-phosphonooxyethyl)thiazole  (cytoplasm)
   Genes: COBRAProtein435 [YALI1C22186g]
   Rhea 24212, 24213; KEGG R04448; MetaNetX MNXR100611

3. thiamine-phosphate diphosphorylase, EC 2.5.1.3
   H+_p+1 + 4-methyl-5-(2-phosphonooxyethyl)thiazole + 4-amino-2-methyl-5-diphosphomethylpyrimidine -> diphosphate + TMP  (cytoplasm)
   Genes: COBRAProtein435 [YALI1C22186g]
   Rhea 47848, 47849; KEGG R10712; MetaNetX MNXR114031

4. thiamin phosphatase, EC 3.1.3.-, 3.1.3.1, 3.1.3.2, 3.1.3.100
   H2O + TMP -> phosphate + thiamine  (cytoplasm)
   Rhea 47948, 47949; KEGG R02135; MetaNetX MNXR104823

5. thiamine diphosphokinase, EC 2.7.6.2
   ATP + thiamine -> H+_p+1 + AMP + TDP  (cytoplasm)
   Genes: COBRAProtein639 [YALI1E25443g]
   Rhea 11576, 11577; KEGG R00619; MetaNetX MNXR104886

6. thiamine-diphosphate kinase, EC 2.7.6.2
   ATP + TDP -> ADP + TTP  (cytoplasm)
   Genes: COBRAProtein639 [YALI1E25443g]

7. thiaminase, EC 3.5.99.2
   H2O + thiamine -> H+_p+1 + 5-(2-hydroxyethyl)-4-methylthiazole + 4-amino-5-hydroxymethyl-2-methylpyrimidine  (cytoplasm)
   Rhea 17509, 17510; KEGG R02133; MetaNetX MNXR104901

8. hydroxymethylpyrimidine kinase (ATP), EC 2.7.1.49
   ATP + 4-amino-5-hydroxymethyl-2-methylpyrimidine -> ADP + 4-amino-2-methyl-5-phosphomethylpyrimidine  (cytoplasm)
   Genes: COBRAProtein439 [YALI1E05103g]
   Rhea 23096, 23097; KEGG R03471; MetaNetX MNXR188235

9. phosphomethylpyrimidine kinase, EC 2.7.4.7
   ATP + 4-amino-2-methyl-5-phosphomethylpyrimidine -> ADP + 4-amino-2-methyl-5-diphosphomethylpyrimidine  (cytoplasm)
   Genes: COBRAProtein439 [YALI1E05103g]
   Rhea 19893, 19894; KEGG R04509; MetaNetX MNXR103045

Genes: COBRAProtein435, COBRAProtein439, COBRAProtein91, COBRAProtein90, COBRAProtein92, COBRAProtein93, COBRAProtein94, COBRAProtein95, COBRAProtein96, COBRAProtein639

Subsystem: Thiamine metabolism